# Cardiolipin Biosynthesis CL(14:0/20:5(5Z,8Z,11Z,14Z,17Z)/22:6(4Z,7Z,10Z,13Z,16Z,19Z)/18:2(9Z,12Z)) (SMP0202422, PW204115)

Organism: Homo sapiens
Category: Metabolic

## Summary
Cardiolipin (CL) is an important component of the inner mitochondrial membrane where it constitutes about 20% of the total lipid composition. It is essential for the optimal function of numerous enzymes that are involved in mitochondrial energy metabolism (Wikipedia). Cardiolipin biosynthesis occurs mainly in the mitochondria, but there also exists an alternative synthesis route for CDP-diacylglycerol that takes place in the endoplasmic reticulum. This second route may supplement this pathway. All membrane-localized enzymes are coloured dark green in the image. First, dihydroxyacetone phosphate (or glycerone phosphate) from glycolysis is used by the cytosolic enzyme glycerol-3-phosphate dehydrogenase [NAD(+)] to synthesize sn-glycerol 3-phosphate. Second, the mitochondrial outer membrane enzyme glycerol-3-phosphate acyltransferase esterifies an acyl-group to the sn-1 position of sn-glycerol 3-phosphate to form 1-acyl-sn-glycerol 3-phosphate (lysophosphatidic acid or LPA). Third, the enzyme 1-acyl-sn-glycerol-3-phosphate acyltransferase converts LPA into phosphatidic acid (PA or 1,2-diacyl-sn-glycerol 3-phosphate) by esterifying an acyl-group to the sn-2 position of the glycerol backbone. PA is then transferred to the inner mitochondrial membrane to continue cardiolipin synthesis. Fourth, magnesium-dependent phosphatidate cytidylyltransferase catalyzes the conversion of PA into CDP-diacylglycerol. Fifth, CDP-diacylglycerol--glycerol-3-phosphate 3-phosphatidyltransferase synthesizes phosphatidylglycerophosphate (PGP). Sixth, phosphatidylglycerophosphatase and protein-tyrosine phosphatase dephosphorylates PGP to form phosphatidylglycerol (PG). Last, cardiolipin synthase catalyzes the synthesis of cardiolipin by transferring a phosphatidyl group from a second CDP-diacylglycerol to PG. It requires a divalent metal cation cofactor.

## Proteins
Glycerol-3-phosphate dehydrogenase [NAD(+)], cytoplasmic (GPD1, P21695); 1-Acyl-sn-glycerol-3-phosphate acyltransferase epsilon (AGPAT5, Q9NUQ2); Phosphatidate cytidylyltransferase 2 (CDS2, O95674); CDP-diacylglycerol--glycerol-3-phosphate 3-phosphatidyltransferase, mitochondrial (PGS1, Q32NB8); Phosphatidylglycerophosphatase and protein-tyrosine phosphatase 1 (PTPMT1, Q8WUK0); Cardiolipin synthase (CRLS1, Q9UJA2); Glycerol-3-phosphate acyltransferase

## Genes in the diagram
GPAM

## Metabolites
CDP-DG(14:0/20:5(5Z,8Z,11Z,14Z,17Z)); CDP-DG(22:6(4Z,7Z,10Z,13Z,16Z,19Z)/18:2(9Z,12Z)); Coenzyme A; Cytidine monophosphate; Cytidine triphosphate; Dihydroxyacetone phosphate; Eicosapentaenoyl-CoA; Glycerol 3-phosphate; Hydrogen Ion; LysoPA(14:0/0:0); NAD; NADH; PA(14:0/20:5(5Z,8Z,11Z,14Z,17Z)); PG(16:0/16:0); PGP(14:0/20:5(5Z,8Z,11Z,14Z,17Z)); Phosphate; Pyrophosphate; Tetradecanoyl-CoA ; Water

## Reactions among these elements
1. Dihydroxyacetone phosphate + NADH => Glycerol 3-phosphate + NAD; catalysed by Glycerol-3-phosphate dehydrogenase [NAD(+)], cytoplasmic (GPD1)
2. CDP-DG(14:0/20:5(5Z,8Z,11Z,14Z,17Z)) + Glycerol 3-phosphate => PGP(14:0/20:5(5Z,8Z,11Z,14Z,17Z)) + Cytidine monophosphate; catalysed by CDP-diacylglycerol--glycerol-3-phosphate 3-phosphatidyltransferase, mitochondrial
3. Tetradecanoyl-CoA  + Glycerol 3-phosphate => Coenzyme A + LysoPA(14:0/0:0); catalysed by Glycerol-3-phosphate acyltransferase (GPAM), glycerol-3-phosphate acyltransferase
4. LysoPA(14:0/0:0) + Eicosapentaenoyl-CoA => Coenzyme A + PA(14:0/20:5(5Z,8Z,11Z,14Z,17Z)); catalysed by 1-Acyl-sn-glycerol-3-phosphate acyltransferase epsilon

## References
PMID 16678169, PMID 21173190, PMID 22409430, PMID 16460752, PMID 24549054, PMID 7772607, PMID 14702039, PMID 17974005